De Novo Triacylglycerol Biosynthesis TG(20:0/12:0/i-18:0) (SMP0101785, PW102825)

Organism: Mus musculus
Category: Metabolite Pathway / Metabolic
Propagated by homology from SMP0033628

Summary
A triglyceride (TG, triacylglycerol, TAG, or triacylglyceride) is an ester derived from glycerol and three fatty acids. Triglycerides are the main constituents of body fat in humans and other animals, as well as vegetable fat. They are also present in the blood to enable the bidirectional transference of adipose fat and blood glucose from the liver, and are a major component of human skin oils (Wikipedia). De novo biosynthesis of triglycerides is also known as the phosphatidic acid pathway, and it is mainly associated with the liver and adipose tissue. All membrane-localized enzymes are coloured dark green in the image. First, dihydroxyacetone phosphate (or glycerone phosphate) from glycolysis is used by the cytosolic enzyme glycerol-3-phosphate dehydrogenase [NAD(+)] to synthesize sn-glycerol 3-phosphate. Second, the mitochondrial outer membrane enzyme glycerol-3-phosphate acyltransferase esterifies an acyl-group to the sn-1 position of sn-glycerol 3-phosphate to form 1-acyl-sn-glycerol 3-phosphate (lysophosphatidic acid or LPA). The next three steps are localized to the endoplasmic reticulum membrane. The enzyme 1-acyl-sn-glycerol-3-phosphate acyltransferase converts LPA into phosphatidic acid (1,2-diacyl-sn-glycerol 3-phosphate) by esterifying an acyl-group to the sn-2 position of the glycerol backbone. Next, magnesium-dependent phosphatidate phosphatase catalyzes the conversion of phosphatidic acid into diacylglycerol. Last, the enzyme diacylglycerol O-acyltransferase synthesizes triacylglycerol from diacylglycerol and a fatty acyl-CoA.

Reactions
1. NADH + Dihydroxyacetone phosphate + Hydrogen Ion => NAD + Glycerol 3-phosphate; catalyst: Glycerol-3-phosphate dehydrogenase [NAD(+)], cytoplasmic (Gpd1)
2. Eicosanoyl-CoA + Glycerol 3-phosphate => Coenzyme A + LPA(20:0/0:0); catalyst: Glycerol-3-phosphate acyltransferase 1, mitochondrial (Gpam)
3. Transport: LPA(20:0/0:0) [Mitochondrial Outer Membrane] => LPA(20:0/0:0) [Endoplasmic Reticulum Membrane]
4. LPA(20:0/0:0) + Lauroyl-CoA => Coenzyme A + PA(20:0/12:0); catalyst: 1-acyl-sn-glycerol-3-phosphate acyltransferase beta (Agpat2)
5. Water + PA(20:0/12:0) => DG(20:0/12:0/0:0) + Phosphate; catalyst: Phosphatidate phosphatase LPIN1 (Lpin1)
6. DG(20:0/12:0/0:0) + Isooctadecanoyl-CoA => TG(20:0/12:0/i-18:0) + Coenzyme A; catalyst: Diacylglycerol O-acyltransferase 1 (Dgat1)

Linked pathways
Glycolysis via Dihydroxyacetone phosphate

Proteins
Diacylglycerol O-acyltransferase 1 (Dgat1, Q9Z2A7); Glycerol-3-phosphate acyltransferase 1, mitochondrial (Gpam, Q61586); Phosphatidate phosphatase LPIN1 (Lpin1, Q91ZP3); 1-acyl-sn-glycerol-3-phosphate acyltransferase beta (Agpat2, Q8K3K7); Glycerol-3-phosphate dehydrogenase [NAD(+)], cytoplasmic (Gpd1, P13707)

Metabolites
Coenzyme A; DG(20:0/12:0/0:0); Dihydroxyacetone phosphate; Eicosanoyl-CoA; Glycerol 3-phosphate; Hydrogen Ion; Isooctadecanoyl-CoA; LPA(20:0/0:0); Lauroyl-CoA; NAD; NADH; PA(20:0/12:0); Phosphate; TG(20:0/12:0/i-18:0); Water

References
PMID 8944226, PMID 3027100, PMID 3755721, PMID 3015943, PMID 11792863, PMID 11138012, PMID 16141072